Generated by homology with MetaCyc database (JunGeng/Microbiota-D3), a genome-scale metabolic model of Phocaeicola dorei DSM 17855: subsystems with one or two reactions (part 1 of 6)

hydrogen sulfide biosynthesis II (mammalian)
1. L-cysteine desulfhydrase;L-cysteine desulfidase (LCYSDESULF-RXN), EC 4.4.1.1, 4.4.1.28
   L-cysteine + H2O -> ammonium + hydrogen sulfide + pyruvate  (system)
   Genes: GKD17_RS04155 [WP_007836840.1]

L-lactaldehyde degradation (anaerobic)
1. L-1,2-propanediol oxidoreductase;L-lactaldehyde reductase (LACTALDREDUCT-RXN), EC 1.1.1.77
   NAD+ + (S)-propane-1,2-diol <-> (S)-lactaldehyde + NADH + H+  (system)
   Genes: fucO [WP_007834388.1]

L-lactaldehyde degradation (aerobic)
1. lactaldehyde dehydrogenase;NAD+ L-lactaldehyde dehydrogenase (LACTALDDEHYDROG-RXN), EC 1.2.1.22
   (S)-lactaldehyde + NAD+ + H2O -> (S)-lactate + NADH + 2 H+  (system)
   Genes: aldA [WP_007836524.1]

L-rhamnose degradation II
1. lactaldehyde dehydrogenase;NAD+ L-lactaldehyde dehydrogenase (LACTALDDEHYDROG-RXN), EC 1.2.1.22
   (S)-lactaldehyde + NAD+ + H2O -> (S)-lactate + NADH + 2 H+  (system)
   Genes: aldA [WP_007836524.1]

lactate biosynthesis (archaea)
1. lactaldehyde dehydrogenase;NAD+ L-lactaldehyde dehydrogenase (LACTALDDEHYDROG-RXN), EC 1.2.1.22
   (S)-lactaldehyde + NAD+ + H2O -> (S)-lactate + NADH + 2 H+  (system)
   Genes: aldA [WP_007836524.1]

methylglyoxal degradation V
1. NADPH-dependent methylglyoxal reductase;methylglyoxal reductase (NADPH-dependent) (1.1.1.283-RXN), EC 1.1.1.283
   methylglyoxal + NADPH + H+ -> (S)-lactaldehyde + NADP+  (system)
   Genes: GKD17_RS14330 [WP_007832631.1] or GKD17_RS19190 [WP_007832905.1] or GKD17_RS19185 [WP_007832907.1] or WP_007837078.1 or WP_085961440.1 or WP_157442405.1
2. lactaldehyde dehydrogenase;NAD+ L-lactaldehyde dehydrogenase (LACTALDDEHYDROG-RXN), EC 1.2.1.22
   (S)-lactaldehyde + NAD+ + H2O -> (S)-lactate + NADH + 2 H+  (system)
   Genes: aldA [WP_007836524.1]

GDP-6-deoxy-D-altro-heptose biosynthesis
1. GDP-6-deoxy-4-keto-D-arabino-heptose 4-reductase (RXN-16162)
   GDP-6-deoxy-4-keto-D-arabino-heptose + NADPH + H+ -> GDP-6-deoxy-D-altro-heptose + NADP+  (system)
   Genes: GKD17_RS14895 [WP_007832407.1] or GKD17_RS07465 [WP_007837951.1]
   Evidence: PMID 23689373, 22787156, 21711244

CMP-legionaminate biosynthesis I
1. glutamine:fructose-6-phosphate amidotransferase;D-glucosamine-6-phosphate synthase;glutaminemdashfructose-6-phosphate transaminase;glucosamine:fructose-6-phosphate aminotransferase;L-glutaminemdashD-fructose-6-phosphate aminotransferase;glucosamine-fructose-6-phosphate aminotransferase (L-GLN-FRUCT-6-P-AMINOTRANS-RXN), EC 2.6.1.16
   beta-D-fructofuranose 6-phosphate + L-glutamine <-> D-Glucosamine phosphate + L-glutamate  (system)
   Genes: glmS [WP_007832314.1] or WP_103877987.1

UDP-N-acetyl-D-galactosamine biosynthesis III
1. phosphohexose isomerase;phosphoglucose isomerase;glucose-6-phosphate isomerase;Glucose-6-phosphate isomerase;glucose 6-phosphate isomerase (PGLUCISOM-RXN), EC 5.3.1.9
   D-glucose-6-phosphate <-> beta-D-fructofuranose 6-phosphate  (system)
   Genes: GKD17_RS15655 [WP_007832087.1]
2. glutamine:fructose-6-phosphate amidotransferase;D-glucosamine-6-phosphate synthase;glutaminemdashfructose-6-phosphate transaminase;glucosamine:fructose-6-phosphate aminotransferase;L-glutaminemdashD-fructose-6-phosphate aminotransferase;glucosamine-fructose-6-phosphate aminotransferase (L-GLN-FRUCT-6-P-AMINOTRANS-RXN), EC 2.6.1.16
   beta-D-fructofuranose 6-phosphate + L-glutamine <-> D-Glucosamine phosphate + L-glutamate  (system)
   Genes: glmS [WP_007832314.1] or WP_103877987.1

UDP-N-acetyl-D-glucosamine biosynthesis I
1. phosphohexose isomerase;phosphoglucose isomerase;glucose-6-phosphate isomerase;Glucose-6-phosphate isomerase;glucose 6-phosphate isomerase (PGLUCISOM-RXN), EC 5.3.1.9
   D-glucose-6-phosphate <-> beta-D-fructofuranose 6-phosphate  (system)
   Genes: GKD17_RS15655 [WP_007832087.1]
2. glutamine:fructose-6-phosphate amidotransferase;D-glucosamine-6-phosphate synthase;glutaminemdashfructose-6-phosphate transaminase;glucosamine:fructose-6-phosphate aminotransferase;L-glutaminemdashD-fructose-6-phosphate aminotransferase;glucosamine-fructose-6-phosphate aminotransferase (L-GLN-FRUCT-6-P-AMINOTRANS-RXN), EC 2.6.1.16
   beta-D-fructofuranose 6-phosphate + L-glutamine <-> D-Glucosamine phosphate + L-glutamate  (system)
   Genes: glmS [WP_007832314.1] or WP_103877987.1

butanol and isobutanol biosynthesis (engineered)
1. butanol dehydrogenase;butyraldehyde reductase (RXN-161)
   butan-1-ol + NAD+ <-> butan-1-al + NADH + H+  (system)
   Genes: GKD17_RS09405 [WP_007838621.1]
2. isobutanol:NAD+ oxidoreductase;isobutanol dehydrogenase (RXN-7657), EC 1.1.1.1
   isobutanol + NAD+ <-> isobutanal + NADH + H+  (system)
   Genes: GKD17_RS13260 [WP_007833481.1] or GKD17_RS19940 [WP_007838886.1]

pyruvate fermentation to butanol I
1. butanol dehydrogenase;butyraldehyde reductase (RXN-161)
   butan-1-ol + NAD+ <-> butan-1-al + NADH + H+  (system)
   Genes: GKD17_RS09405 [WP_007838621.1]
2. pyruvate synthase;pyruvate:ferredoxin oxidoreductase;pyruvate ferredoxin oxidoreductase;pyruvate-ferredoxin oxidoreductase (PYRUFLAVREDUCT-RXN), EC 1.2.7.1
   CoA + 2 Oxidized-ferredoxins + pyruvate <-> acetyl-CoA + CO2 + H+ + 2 Reduced-ferredoxins  (system)
   Genes: nifJ [WP_007833281.1]

pyruvate fermentation to butanol II (engineered)
1. butanol dehydrogenase;butyraldehyde reductase (RXN-161)
   butan-1-ol + NAD+ <-> butan-1-al + NADH + H+  (system)
   Genes: GKD17_RS09405 [WP_007838621.1]

L-tyrosine degradation III
1. tyrosol dehydrogenase;tyrosol:NAD+oxidoreductase (RXN3O-4113), EC 1.1.1.1
   (4-hydroxyphenyl)acetaldehyde + NADH + H+ -> 4-tyrosol + NAD+  (system)
   Genes: GKD17_RS13260 [WP_007833481.1] or GKD17_RS19940 [WP_007838886.1]

salidroside biosynthesis
1. tyrosol dehydrogenase;tyrosol:NAD+oxidoreductase (RXN3O-4113), EC 1.1.1.1
   (4-hydroxyphenyl)acetaldehyde + NADH + H+ -> 4-tyrosol + NAD+  (system)
   Genes: GKD17_RS13260 [WP_007833481.1] or GKD17_RS19940 [WP_007838886.1]

Kdo transfer to lipid IVA I
1. lipid IVA (2-6) 3-deoxy-D-manno-octulosonic acid transferase (KDOTRANS-RXN), EC 2.4.99.12
   CMP-3-deoxy-beta-D-manno-octulosonate + lipid IVA -> CMP + alpha-Kdo-(2rarr6)-lipid IVA + H+  (system)
   Genes: GKD17_RS01620 [WP_007834932.1]
2. (KDO)-lipid IVA (2-4) 3-deoxy-D-manno-octulosonic acid transferase;KDO transferase (KDOTRANS2-RXN), EC 2.4.99.13
   CMP-3-deoxy-beta-D-manno-octulosonate + alpha-Kdo-(2rarr6)-lipid IVA -> CMP + alpha-Kdo-(2->4)-alpha-Kdo-(2->6)-lipid IVA + H+  (system)
   Genes: GKD17_RS01620 [WP_007834932.1]

Kdo transfer to lipid IVA II
1. lipid IVA (2-6) 3-deoxy-D-manno-octulosonic acid transferase (KDOTRANS-RXN), EC 2.4.99.12
   CMP-3-deoxy-beta-D-manno-octulosonate + lipid IVA -> CMP + alpha-Kdo-(2rarr6)-lipid IVA + H+  (system)
   Genes: GKD17_RS01620 [WP_007834932.1]

2,3-dihydroxybenzoate biosynthesis
1. isochorismate synthase;vibriobactin-specific isochorismate synthase (ISOCHORSYN-RXN), EC 5.4.4.2
   chorismate <-> isochorismate  (system)
   Genes: GKD17_RS06155 [WP_007837549.1]

salicylate biosynthesis I
1. isochorismate synthase;vibriobactin-specific isochorismate synthase (ISOCHORSYN-RXN), EC 5.4.4.2
   chorismate <-> isochorismate  (system)
   Genes: GKD17_RS06155 [WP_007837549.1]

adenine and adenosine salvage III
1. inosine phosphorylase (INOPHOSPHOR-RXN), EC 2.4.2.1
   inosine + phosphate <-> hypoxanthine + alpha-D-ribose-1-phosphate  (system)
   Genes: GKD17_RS01735 [WP_007834966.1]
   Evidence: PMID 11337031
2. hypoxanthine phosphoribosyltransferase (HYPOXANPRIBOSYLTRAN-RXN), EC 2.4.2.8
   hypoxanthine + 5-phospho-alpha-D-ribose 1-diphosphate -> IMP + diphosphate  (system)
   Genes: hpt [WP_007842222.1]

adenosine nucleotides degradation II
1. inosine phosphorylase (INOPHOSPHOR-RXN), EC 2.4.2.1
   inosine + phosphate <-> hypoxanthine + alpha-D-ribose-1-phosphate  (system)
   Genes: GKD17_RS01735 [WP_007834966.1]
   Evidence: PMID 11337031
2. AMP phosphatase;AMP 5'-nucleotidase;AMP phosphohydrolase;5'-AMP nucleotidase (AMP-DEPHOSPHORYLATION-RXN), EC 3.1.3.5
   AMP + H2O -> adenosine + phosphate  (system)
   Genes: GKD17_RS16920 [WP_007839508.1]

adenosine nucleotides degradation I
1. IMP dehydrogenase;inosine-5'-monophosphate dehydrogenase;inosine 5'-monophosphate dehydrogenase (IMP-DEHYDROG-RXN), EC 1.1.1.205
   IMP + NAD+ + H2O <-> NADH + H+ + XMP  (system)
   Genes: guaB [WP_007830849.1]
2. XMP 5'-nucleotidase;XMP phosphohydrolase (XMPXAN-RXN), EC 3.1.3.5
   H2O + XMP -> phosphate + xanthosine  (system)
   Genes: GKD17_RS16920 [WP_007839508.1]

L-galactose degradation
1. L-galactose dehydrogenase (RXN-15924)
   L-Galactose + NADP+ -> L-galactono-1,5-lactone + NADPH + H+  (system)
   Genes: GKD17_RS17320 [WP_007831447.1]
   Evidence: PMID 24963813

adenine salvage
1. hypoxanthine phosphoribosyltransferase (HYPOXANPRIBOSYLTRAN-RXN), EC 2.4.2.8
   hypoxanthine + 5-phospho-alpha-D-ribose 1-diphosphate -> IMP + diphosphate  (system)
   Genes: hpt [WP_007842222.1]
2. adenine phosphoribosyltransferase (ADENPRIBOSYLTRAN-RXN), EC 2.4.2.7
   adenine + 5-phospho-alpha-D-ribose 1-diphosphate -> AMP + diphosphate  (system)
   Genes: GKD17_RS23045 [WP_007834315.1]

bacimethrin and bacimethrin pyrophosphate biosynthesis
1. bacimethrin diphosphokinase (RXN-15914)
   ATP + bacimethrin -> AMP + bacimethrin pyrophosphate + H+  (system)
   Genes: thiD [WP_007832342.1]
   Evidence: PMID 24654570

L-serine biosynthesis II
1. hydroxypyruvate reductase;hydroxypyruvate oxidoreductase;hydroxypyruvate reductase Me (HYDROXYPYRUVATE-REDUCTASE-RXN), EC 1.1.1.81
   (R)-glycerate + NAD(P)+ <-> NADH-P-OR-NOP + hydroxypyruvate + H+  (system)
   Genes: GKD17_RS14650 [WP_007832513.1]

L-methionine biosynthesis III
1. cob(I)alamin-dependent methionine synthase (HOMOCYSMETB12-RXN), EC 2.1.1.13
   5-METHYL-THF-GLU-N + L-homocysteine -> L-methionine + H4PteGlun  (system)
   Genes: GKD17_RS04585 [WP_007837036.1] or metH [WP_007837694.1]

L-methionine salvage from L-homocysteine
1. cob(I)alamin-dependent methionine synthase (HOMOCYSMETB12-RXN), EC 2.1.1.13
   5-METHYL-THF-GLU-N + L-homocysteine -> L-methionine + H4PteGlun  (system)
   Genes: GKD17_RS04585 [WP_007837036.1] or metH [WP_007837694.1]

tetrahydrofolate biosynthesis
1. (2-amino-4-hydroxy-7,8-dihydropteridin-6-yl)methyl-diphosphate:4-aminobenzoate 2-amino-4-hydroxydihydropteridine-6-methenyltransferase;dihydropteroate synthase (H2PTEROATESYNTH-RXN), EC 2.5.1.15
   (7,8-dihydropterin-6-yl)methyl diphosphate + 4-aminobenzoate -> 7,8-dihydropteroate + diphosphate  (system)
   Genes: folP [WP_007833051.1]
2. dihydrofolate synthetase;folylpolyglutamate synthase (DIHYDROFOLATESYNTH-RXN), EC 6.3.2.12
   7,8-dihydropteroate + ATP + L-glutamate -> ADP + 7,8-dihydrofolate monoglutamate + H+ + phosphate  (system)
   Genes: GKD17_RS05030 [WP_007837206.1]

guanine and guanosine salvage
1. guanosine phosphorylase (RXN0-5199), EC 2.4.2.15, 2.4.2.1
   guanosine + phosphate <-> guanine + alpha-D-ribose-1-phosphate  (system)
   Genes: GKD17_RS01735 [WP_007834966.1]
2. guanine phosphoribosyltransferase (GUANPRIBOSYLTRAN-RXN), EC 2.4.2.8
   guanine + 5-phospho-alpha-D-ribose 1-diphosphate -> GMP + diphosphate  (system)
   Genes: hpt [WP_007842222.1]

guanine and guanosine salvage II
1. guanine phosphoribosyltransferase (GUANPRIBOSYLTRAN-RXN), EC 2.4.2.8
   guanine + 5-phospho-alpha-D-ribose 1-diphosphate -> GMP + diphosphate  (system)
   Genes: hpt [WP_007842222.1]

6-hydroxymethyl-dihydropterin diphosphate biosynthesis III (Chlamydia)
1. GTP cyclohydrolase II (GTP-CYCLOHYDRO-II-RXN), EC 3.5.4.25
   GTP + 3 H2O -> 2,5-diamino-6-(5-phospho-D-ribosylamino)pyrimidin-4(3H)-one + formate + diphosphate + 2 H+  (system)
   Genes: ribB [WP_007830960.1] or GKD17_RS16900 [WP_007831619.1]

6-hydroxymethyl-dihydropterin diphosphate biosynthesis I
1. GTP cyclohydrolase;GTP cyclohydrolase I (GTP-CYCLOHYDRO-I-RXN), EC 3.5.4.16
   GTP + H2O -> 7,8-dihydroneopterin 3'-triphosphate + formate + H+  (system)
   Genes: folE [WP_007833143.1]

6-hydroxymethyl-dihydropterin diphosphate biosynthesis IV (Plasmodium)
1. GTP cyclohydrolase;GTP cyclohydrolase I (GTP-CYCLOHYDRO-I-RXN), EC 3.5.4.16
   GTP + H2O -> 7,8-dihydroneopterin 3'-triphosphate + formate + H+  (system)
   Genes: folE [WP_007833143.1]

drosopterin and aurodrosopterin biosynthesis
1. GTP cyclohydrolase;GTP cyclohydrolase I (GTP-CYCLOHYDRO-I-RXN), EC 3.5.4.16
   GTP + H2O -> 7,8-dihydroneopterin 3'-triphosphate + formate + H+  (system)
   Genes: folE [WP_007833143.1]

erythro-tetrahydrobiopterin biosynthesis I
1. GTP cyclohydrolase;GTP cyclohydrolase I (GTP-CYCLOHYDRO-I-RXN), EC 3.5.4.16
   GTP + H2O -> 7,8-dihydroneopterin 3'-triphosphate + formate + H+  (system)
   Genes: folE [WP_007833143.1]

erythro-tetrahydrobiopterin biosynthesis II
1. GTP cyclohydrolase;GTP cyclohydrolase I (GTP-CYCLOHYDRO-I-RXN), EC 3.5.4.16
   GTP + H2O -> 7,8-dihydroneopterin 3'-triphosphate + formate + H+  (system)
   Genes: folE [WP_007833143.1]

preQ0 biosynthesis
1. GTP cyclohydrolase;GTP cyclohydrolase I (GTP-CYCLOHYDRO-I-RXN), EC 3.5.4.16
   GTP + H2O -> 7,8-dihydroneopterin 3'-triphosphate + formate + H+  (system)
   Genes: folE [WP_007833143.1]
2. 7-cyano-7-deazaguanine synthase (RXN-12093), EC 6.3.4.20
   ammonium + ATP + 7-carboxy-7-deazaguanine -> preQ0 + ADP + H+ + phosphate + H2O  (system)
   Genes: queC [WP_005846058.1]

tetrahydromonapterin biosynthesis
1. GTP cyclohydrolase;GTP cyclohydrolase I (GTP-CYCLOHYDRO-I-RXN), EC 3.5.4.16
   GTP + H2O -> 7,8-dihydroneopterin 3'-triphosphate + formate + H+  (system)
   Genes: folE [WP_007833143.1]

threo-tetrahydrobiopterin biosynthesis
1. GTP cyclohydrolase;GTP cyclohydrolase I (GTP-CYCLOHYDRO-I-RXN), EC 3.5.4.16
   GTP + H2O -> 7,8-dihydroneopterin 3'-triphosphate + formate + H+  (system)
   Genes: folE [WP_007833143.1]

tRNA-uridine 2-thiolation (yeast mitochondria)
1. 5-carboxymethylaminomethyluridineuridine-[tRNA] synthase;5-carboxymethylaminomethyluridine-tRNA synthase (RXN0-7068)
   an oxidized electron carrier + glycine + GTP + (-)CH2H4folate + H2O + a tRNA uridine34 -> DIHYDROFOLATE-GLU-N + A(H2) + GDP + 2 H+ + phosphate + 5-carbo-me-ami-me-ur-34-tRNALeu  (system)
   Genes: mnmG [WP_007834316.1]

(3R)-linalool biosynthesis
1. geranyl pyrophosphate synthase;dimethylallyltransferase;geranylpyrophosphate synthase;geranyl diphosphate synthase;dimethylallyltranstransferase (GPPSYN-RXN), EC 2.5.1.1
   dimethylallyl diphosphate + isopentenyl diphosphate -> geranyl diphosphate + diphosphate  (system)
   Genes: GKD17_RS03355 [WP_007836235.1]

(3S)-linalool biosynthesis
1. geranyl pyrophosphate synthase;dimethylallyltransferase;geranylpyrophosphate synthase;geranyl diphosphate synthase;dimethylallyltranstransferase (GPPSYN-RXN), EC 2.5.1.1
   dimethylallyl diphosphate + isopentenyl diphosphate -> geranyl diphosphate + diphosphate  (system)
   Genes: GKD17_RS03355 [WP_007836235.1]

all-trans-farnesol biosynthesis
1. geranyl pyrophosphate synthase;dimethylallyltransferase;geranylpyrophosphate synthase;geranyl diphosphate synthase;dimethylallyltranstransferase (GPPSYN-RXN), EC 2.5.1.1
   dimethylallyl diphosphate + isopentenyl diphosphate -> geranyl diphosphate + diphosphate  (system)
   Genes: GKD17_RS03355 [WP_007836235.1]
2. farnesyl diphosphate synthase;omega,E,E-farnesyl diphosphate synthase;farnesyl pyrophosphate synthase (FPPSYN-RXN), EC 2.5.1.10
   isopentenyl diphosphate + geranyl diphosphate -> (2E,6E)-farnesyl diphosphate + diphosphate  (system)
   Genes: GKD17_RS03355 [WP_007836235.1]

bisabolene biosynthesis (engineered)
1. geranyl pyrophosphate synthase;dimethylallyltransferase;geranylpyrophosphate synthase;geranyl diphosphate synthase;dimethylallyltranstransferase (GPPSYN-RXN), EC 2.5.1.1
   dimethylallyl diphosphate + isopentenyl diphosphate -> geranyl diphosphate + diphosphate  (system)
   Genes: GKD17_RS03355 [WP_007836235.1]
2. farnesyl diphosphate synthase;omega,E,E-farnesyl diphosphate synthase;farnesyl pyrophosphate synthase (FPPSYN-RXN), EC 2.5.1.10
   isopentenyl diphosphate + geranyl diphosphate -> (2E,6E)-farnesyl diphosphate + diphosphate  (system)
   Genes: GKD17_RS03355 [WP_007836235.1]

geranyl diphosphate biosynthesis
1. geranyl pyrophosphate synthase;dimethylallyltransferase;geranylpyrophosphate synthase;geranyl diphosphate synthase;dimethylallyltranstransferase (GPPSYN-RXN), EC 2.5.1.1
   dimethylallyl diphosphate + isopentenyl diphosphate -> geranyl diphosphate + diphosphate  (system)
   Genes: GKD17_RS03355 [WP_007836235.1]

ipsdienol biosynthesis
1. geranyl pyrophosphate synthase;dimethylallyltransferase;geranylpyrophosphate synthase;geranyl diphosphate synthase;dimethylallyltranstransferase (GPPSYN-RXN), EC 2.5.1.1
   dimethylallyl diphosphate + isopentenyl diphosphate -> geranyl diphosphate + diphosphate  (system)
   Genes: GKD17_RS03355 [WP_007836235.1]

linalool biosynthesis I
1. geranyl pyrophosphate synthase;dimethylallyltransferase;geranylpyrophosphate synthase;geranyl diphosphate synthase;dimethylallyltranstransferase (GPPSYN-RXN), EC 2.5.1.1
   dimethylallyl diphosphate + isopentenyl diphosphate -> geranyl diphosphate + diphosphate  (system)
   Genes: GKD17_RS03355 [WP_007836235.1]

mono-trans, poly-cis decaprenyl phosphate biosynthesis
1. geranyl pyrophosphate synthase;dimethylallyltransferase;geranylpyrophosphate synthase;geranyl diphosphate synthase;dimethylallyltranstransferase (GPPSYN-RXN), EC 2.5.1.1
   dimethylallyl diphosphate + isopentenyl diphosphate -> geranyl diphosphate + diphosphate  (system)
   Genes: GKD17_RS03355 [WP_007836235.1]

trans, trans-farnesyl diphosphate biosynthesis
1. geranyl pyrophosphate synthase;dimethylallyltransferase;geranylpyrophosphate synthase;geranyl diphosphate synthase;dimethylallyltranstransferase (GPPSYN-RXN), EC 2.5.1.1
   dimethylallyl diphosphate + isopentenyl diphosphate -> geranyl diphosphate + diphosphate  (system)
   Genes: GKD17_RS03355 [WP_007836235.1]
2. farnesyl diphosphate synthase;omega,E,E-farnesyl diphosphate synthase;farnesyl pyrophosphate synthase (FPPSYN-RXN), EC 2.5.1.10
   isopentenyl diphosphate + geranyl diphosphate -> (2E,6E)-farnesyl diphosphate + diphosphate  (system)
   Genes: GKD17_RS03355 [WP_007836235.1]

viridicatumtoxin biosynthesis
1. geranyl pyrophosphate synthase;dimethylallyltransferase;geranylpyrophosphate synthase;geranyl diphosphate synthase;dimethylallyltranstransferase (GPPSYN-RXN), EC 2.5.1.1
   dimethylallyl diphosphate + isopentenyl diphosphate -> geranyl diphosphate + diphosphate  (system)
   Genes: GKD17_RS03355 [WP_007836235.1]

methylglyoxal degradation I
1. S-lactoylglutathione hydrolase;glyoxalase II (cytoplasmic);hydroxyacylglutathione hydrolase (GLYOXII-RXN), EC 3.1.2.6
   (R)-S-lactoylglutathione + H2O -> (R)-lactate + glutathione + H+  (system)
   Genes: GKD17_RS09435 [WP_007838631.1]

folate polyglutamylation
1. serine hydroxymethyltransferase;5,10-methylenetetrahydrofolate:glycine hydroxymethyltransferase (GLYOHMETRANS-RXN), EC 2.1.2.1
   L-serine + H4PteGlun <-> glycine + (-)CH2H4folate + H2O  (system)
   Genes: glyA [WP_007835317.1]
2. formate--tetrahydrofolate ligase;formate:tetrahydrofolate ligase;formyltetrahydrofolate synthetase;formate:tetrahydropteroylpolyglutamate ligase;formate-tetrahydrofolate ligase (FORMATETHFLIG-RXN), EC 6.3.4.3
   ATP + formate + H4PteGlun <-> ADP + FORMYL-THF-GLU-N + phosphate  (system)
   Genes: GKD17_RS09410 [WP_007838623.1]

glycine betaine degradation I
1. serine hydroxymethyltransferase;5,10-methylenetetrahydrofolate:glycine hydroxymethyltransferase (GLYOHMETRANS-RXN), EC 2.1.2.1
   L-serine + H4PteGlun <-> glycine + (-)CH2H4folate + H2O  (system)
   Genes: glyA [WP_007835317.1]
2. 2-iminopropanoate deaminase (RXN-15127), EC 3.5.99.10
   2-iminopropanoate + H2O -> ammonium + pyruvate  (system)
   Genes: GKD17_RS08915 [WP_007838469.1]

glycine betaine degradation II (mammalian)
1. serine hydroxymethyltransferase;5,10-methylenetetrahydrofolate:glycine hydroxymethyltransferase (GLYOHMETRANS-RXN), EC 2.1.2.1
   L-serine + H4PteGlun <-> glycine + (-)CH2H4folate + H2O  (system)
   Genes: glyA [WP_007835317.1]

glycine biosynthesis I
1. serine hydroxymethyltransferase;5,10-methylenetetrahydrofolate:glycine hydroxymethyltransferase (GLYOHMETRANS-RXN), EC 2.1.2.1
   L-serine + H4PteGlun <-> glycine + (-)CH2H4folate + H2O  (system)
   Genes: glyA [WP_007835317.1]

photorespiration
1. serine hydroxymethyltransferase;5,10-methylenetetrahydrofolate:glycine hydroxymethyltransferase (GLYOHMETRANS-RXN), EC 2.1.2.1
   L-serine + H4PteGlun <-> glycine + (-)CH2H4folate + H2O  (system)
   Genes: glyA [WP_007835317.1]
2. gcv system;glycine decarboxylase;glycine cleavage complex (GCVMULTI-RXN)
   glycine + NAD+ + H4PteGlun <-> ammonium + CO2 + (-)CH2H4folate + NADH  (system)
   Genes: gcvT [WP_007833190.1] or gcvP [WP_007838629.1]

muropeptide degradation
1. alanylglutamate dipeptidase (RXN0-6981), EC 3.4.13.18
   L-alanyl-L-glutamate + H2O -> L-glutamate + L-alanine  (system)
   Genes: GKD17_RS03290 [WP_007836257.1] or GKD17_RS05260 [WP_007842471.1]
2. peptidoglycan LD-carboxypeptidase;muramoyltetrapeptide carboxypeptidase;L,D-carboxypeptidase (RXN0-5227), EC 3.4.17.13
   L-alanyl-gamma-D-glutamyl-meso-2,6-diaminopimeloyl-D-alanine + H2O -> D-alanine + L-alanyl-gamma-D-glutamyl-meso-diaminopimelate  (system)
   Genes: GKD17_RS13105 [WP_007833537.1]

ethylene glycol degradation
1. glycolaldehyde reductase (GLYCOLALDREDUCT-RXN), EC 1.1.1.77
   ethylene glycol + NAD+ <-> glycolaldehyde + NADH + H+  (system)
   Genes: fucO [WP_007834388.1]
2. glycolaldehyde dehydrogenase (GLYCOLALD-DEHYDROG-RXN), EC 1.2.1.21
   glycolaldehyde + NAD+ + H2O -> glycolate + NADH + 2 H+  (system)
   Genes: aldA [WP_007836524.1]

D-arabinose degradation I
1. glycolaldehyde dehydrogenase (GLYCOLALD-DEHYDROG-RXN), EC 1.2.1.21
   glycolaldehyde + NAD+ + H2O -> glycolate + NADH + 2 H+  (system)
   Genes: aldA [WP_007836524.1]
2. D-arabinose isomerase (DARABISOM-RXN), EC 5.3.1.3
   D-Arabinose <-> D-ribulose  (system)
   Genes: fucI [WP_005849650.1]

glycerol degradation I
1. glycerol kinase (GLYCEROL-KIN-RXN), EC 2.7.1.30
   ATP + glycerol <-> ADP + sn-glycerol 3-phosphate + H+  (system)
   Genes: glpK [WP_007830964.1]

CDP-diacylglycerol biosynthesis I
1. glycerol-3-phosphate dehydrogenase (GLYC3PDEHYDROGBIOSYN-RXN), EC 1.1.1.94
   glycerone phosphate + NADH-P-OR-NOP + H+ -> sn-glycerol 3-phosphate + NAD(P)+  (system)
   Genes: GKD17_RS15650 [WP_007832089.1]
2. phosphatidate cytidylyltransferase;CTP:phosphatidate cytidyltransferase;CDP-diacylglycerol synthase (CDPDIGLYSYN-RXN), EC 2.7.7.41
   CTP + 1-acyl-2-hexadecenoyl-sn-glycero-3-phosphate + H+ -> CDP-DAG + diphosphate  (system)
   Genes: GKD17_RS03250 [WP_007836270.1]

glucosylglycerol biosynthesis
1. glycerol-3-phosphate dehydrogenase (GLYC3PDEHYDROGBIOSYN-RXN), EC 1.1.1.94
   glycerone phosphate + NADH-P-OR-NOP + H+ -> sn-glycerol 3-phosphate + NAD(P)+  (system)
   Genes: GKD17_RS15650 [WP_007832089.1]
2. phosphoglucomutase;alpha-phosphoglucomutase (PHOSPHOGLUCMUT-RXN), EC 5.4.2.2
   alpha-D-glucopyranose 1-phosphate <-> D-glucose-6-phosphate  (system)
   Genes: GKD17_RS13900 [WP_007833248.1]

L-glutamate biosynthesis III
1. glutamate dehydrogenase 1 (NADP-dependent);glutamate dehydrogenase 2 (NADP-dependent);glutamate dehydrogenase (NADP-dependent);L-glutamate:NADP+ oxidoreductase (deaminating) (GLUTDEHYD-RXN), EC 1.4.1.4
   L-glutamate + NADP+ + H2O <-> 2-oxoglutarate + ammonium + NADPH + H+  (system)
   Genes: gdhA [WP_005845584.1] or GKD17_RS17440 [WP_007831228.1] or GKD17_RS13145 [WP_007833519.1]

nitrate reduction V (assimilatory)
1. glutamate dehydrogenase 1 (NADP-dependent);glutamate dehydrogenase 2 (NADP-dependent);glutamate dehydrogenase (NADP-dependent);L-glutamate:NADP+ oxidoreductase (deaminating) (GLUTDEHYD-RXN), EC 1.4.1.4
   L-glutamate + NADP+ + H2O <-> 2-oxoglutarate + ammonium + NADPH + H+  (system)
   Genes: gdhA [WP_005845584.1] or GKD17_RS17440 [WP_007831228.1] or GKD17_RS13145 [WP_007833519.1]

nitrate reduction VI (assimilatory)
1. glutamate dehydrogenase 1 (NADP-dependent);glutamate dehydrogenase 2 (NADP-dependent);glutamate dehydrogenase (NADP-dependent);L-glutamate:NADP+ oxidoreductase (deaminating) (GLUTDEHYD-RXN), EC 1.4.1.4
   L-glutamate + NADP+ + H2O <-> 2-oxoglutarate + ammonium + NADPH + H+  (system)
   Genes: gdhA [WP_005845584.1] or GKD17_RS17440 [WP_007831228.1] or GKD17_RS13145 [WP_007833519.1]

GABA shunt
1. glutamate decarboxylase B;glutamate decarboxylase A (GLUTDECARBOX-RXN), EC 4.1.1.15
   L-glutamate + H+ -> 4-aminobutanoate + CO2  (system)
   Genes: GKD17_RS14590 [WP_007832530.1]

L-glutamate degradation IV
1. glutamate decarboxylase B;glutamate decarboxylase A (GLUTDECARBOX-RXN), EC 4.1.1.15
   L-glutamate + H+ -> 4-aminobutanoate + CO2  (system)
   Genes: GKD17_RS14590 [WP_007832530.1]

L-glutamate degradation IX (via 4-aminobutanoate)
1. glutamate decarboxylase B;glutamate decarboxylase A (GLUTDECARBOX-RXN), EC 4.1.1.15
   L-glutamate + H+ -> 4-aminobutanoate + CO2  (system)
   Genes: GKD17_RS14590 [WP_007832530.1]

L-glutamine degradation I
1. glutaminase;glutaminase B (GLUTAMIN-RXN), EC 3.5.1.38, 3.5.1.2
   L-glutamine + H2O -> ammonium + L-glutamate  (system)
   Genes: asnB [WP_007832309.1] or glsA [WP_007832529.1] or GKD17_RS01205 [WP_007847168.1]

L-glutamate biosynthesis IV
1. glutamate synthase (NADH-dependent) (GLUTAMATE-SYNTHASE-NADH-RXN), EC 1.4.1.14
   2-oxoglutarate + L-glutamine + NADH + H+ -> 2 L-glutamate + NAD+  (system)
   Genes: GKD17_RS15175 [WP_032935625.1]

ammonia assimilation cycle I
1. glutamate synthase (NADH-dependent) (GLUTAMATE-SYNTHASE-NADH-RXN), EC 1.4.1.14
   2-oxoglutarate + L-glutamine + NADH + H+ -> 2 L-glutamate + NAD+  (system)
   Genes: GKD17_RS15175 [WP_032935625.1]

4,4'-disulfanediyldibutanoate degradation
1. 4,4'-dithiodibutanoate disulfide reductase (RXN-15367), EC 1.8.1.20
   4,4'-disulfanediyldibutanoate + NADH + H+ -> 2 4-sulfanylbutanoate + NAD+  (system)
   Genes: WP_032936417.1
   Evidence: PMID 19959574

beta-D-glucuronide and D-glucuronate degradation
1. D-glucuronate isomerase (GLUCUROISOM-RXN), EC 5.3.1.12
   aldehydo-D-glucuronate <-> (2S,3S,4S)-2,3,4,6-tetrahydroxy-5-oxohexanoate  (system)
   Genes: uxaC [WP_007835761.1]

N-acetylglucosamine degradation I
1. glucosamine 6-phosphate isomerase;glucosamine-6-phosphate deaminase (GLUCOSAMINE-6-P-DEAMIN-RXN), EC 3.5.99.6
   alpha-D-glucosamine 6-phosphate + H2O <-> ammonium + beta-D-fructofuranose 6-phosphate  (system)
   Genes: GKD17_RS15715 [WP_007832061.1] or nagB [WP_007832064.1]
2. N-acetylglucosamine-6-phosphate deacetylase (NAG6PDEACET-RXN), EC 3.5.1.25
   N-Acetyl-D-glucosamine 6-phosphate + H2O -> acetate + D-Glucosamine phosphate  (system)
   Genes: nagA [WP_007831775.1] or nagA [WP_022186034.1]

chitin degradation I (archaea)
1. glucosamine 6-phosphate isomerase;glucosamine-6-phosphate deaminase (GLUCOSAMINE-6-P-DEAMIN-RXN), EC 3.5.99.6
   alpha-D-glucosamine 6-phosphate + H2O <-> ammonium + beta-D-fructofuranose 6-phosphate  (system)
   Genes: GKD17_RS15715 [WP_007832061.1] or nagB [WP_007832064.1]

phytate degradation I
1. inositol-1-phosphate monophosphatase;myo-inositol 1-phosphate monophosphatase;inositol-1(or 4)-monophosphatase;myo-inositol-1-phosphate monophosphatase;inositol-phosphate phosphatase (RXN0-5408), EC 3.1.3.25
   1D-myo-inositol 1-monophosphate + H2O -> myo-inositol + phosphate  (system)
   Genes: GKD17_RS11710 [WP_007849196.1]
2. myo-inositol-monophosphate phosphohydrolase;inositol monophosphatase (RXN-7253), EC 3.1.3.25
   1D-myo-inositol 2-monophosphate + H2O -> myo-inositol + phosphate  (system)
   Genes: GKD17_RS11710 [WP_007849196.1]

GDP-glucose biosynthesis
1. glucokinase;alpha-D-glucopyranose 6-kinase;ATP:D-glucose 6-phosphotransferase;hexokinase (GLUCOKIN-RXN), EC 2.7.1.1, 2.7.1.2
   ATP + D-Glucose -> ADP + D-glucose-6-phosphate + H+  (system)
   Genes: GKD17_RS15690 [WP_005851321.1]
2. phosphoglucomutase;alpha-phosphoglucomutase (PHOSPHOGLUCMUT-RXN), EC 5.4.2.2
   alpha-D-glucopyranose 1-phosphate <-> D-glucose-6-phosphate  (system)
   Genes: GKD17_RS13900 [WP_007833248.1]

glucose and glucose-1-phosphate degradation
1. glucokinase;alpha-D-glucopyranose 6-kinase;ATP:D-glucose 6-phosphotransferase;hexokinase (GLUCOKIN-RXN), EC 2.7.1.1, 2.7.1.2
   ATP + D-Glucose -> ADP + D-glucose-6-phosphate + H+  (system)
   Genes: GKD17_RS15690 [WP_005851321.1]
2. phosphoglucomutase;alpha-phosphoglucomutase (PHOSPHOGLUCMUT-RXN), EC 5.4.2.2
   alpha-D-glucopyranose 1-phosphate <-> D-glucose-6-phosphate  (system)
   Genes: GKD17_RS13900 [WP_007833248.1]

glycogen degradation I
1. glucokinase;alpha-D-glucopyranose 6-kinase;ATP:D-glucose 6-phosphotransferase;hexokinase (GLUCOKIN-RXN), EC 2.7.1.1, 2.7.1.2
   ATP + D-Glucose -> ADP + D-glucose-6-phosphate + H+  (system)
   Genes: GKD17_RS15690 [WP_005851321.1]
2. phosphoglucomutase;alpha-phosphoglucomutase (PHOSPHOGLUCMUT-RXN), EC 5.4.2.2
   alpha-D-glucopyranose 1-phosphate <-> D-glucose-6-phosphate  (system)
   Genes: GKD17_RS13900 [WP_007833248.1]

sucrose degradation III (sucrose invertase)
1. glucokinase;alpha-D-glucopyranose 6-kinase;ATP:D-glucose 6-phosphotransferase;hexokinase (GLUCOKIN-RXN), EC 2.7.1.1, 2.7.1.2
   ATP + D-Glucose -> ADP + D-glucose-6-phosphate + H+  (system)
   Genes: GKD17_RS15690 [WP_005851321.1]
2. phosphohexose isomerase;phosphoglucose isomerase;glucose-6-phosphate isomerase;Glucose-6-phosphate isomerase;glucose 6-phosphate isomerase (PGLUCISOM-RXN), EC 5.3.1.9
   D-glucose-6-phosphate <-> beta-D-fructofuranose 6-phosphate  (system)
   Genes: GKD17_RS15655 [WP_007832087.1]

trehalose degradation I (low osmolarity)
1. trehalose-6-phosphate hydrolase (TRE6PHYDRO-RXN), EC 3.2.1.93
   alpha,alpha-trehalose 6-phosphate + H2O -> D-glucose-6-phosphate + D-Glucose  (system)
   Genes: GKD17_RS00985 [WP_005838908.1]
2. glucokinase;alpha-D-glucopyranose 6-kinase;ATP:D-glucose 6-phosphotransferase;hexokinase (GLUCOKIN-RXN), EC 2.7.1.1, 2.7.1.2
   ATP + D-Glucose -> ADP + D-glucose-6-phosphate + H+  (system)
   Genes: GKD17_RS15690 [WP_005851321.1]

trehalose degradation II (cytosolic)
1. glucokinase;alpha-D-glucopyranose 6-kinase;ATP:D-glucose 6-phosphotransferase;hexokinase (GLUCOKIN-RXN), EC 2.7.1.1, 2.7.1.2
   ATP + D-Glucose -> ADP + D-glucose-6-phosphate + H+  (system)
   Genes: GKD17_RS15690 [WP_005851321.1]

trehalose degradation IV
1. glucokinase;alpha-D-glucopyranose 6-kinase;ATP:D-glucose 6-phosphotransferase;hexokinase (GLUCOKIN-RXN), EC 2.7.1.1, 2.7.1.2
   ATP + D-Glucose -> ADP + D-glucose-6-phosphate + H+  (system)
   Genes: GKD17_RS15690 [WP_005851321.1]

trehalose degradation V
1. glucokinase;alpha-D-glucopyranose 6-kinase;ATP:D-glucose 6-phosphotransferase;hexokinase (GLUCOKIN-RXN), EC 2.7.1.1, 2.7.1.2
   ATP + D-Glucose -> ADP + D-glucose-6-phosphate + H+  (system)
   Genes: GKD17_RS15690 [WP_005851321.1]
2. phosphoglucomutase;alpha-phosphoglucomutase (PHOSPHOGLUCMUT-RXN), EC 5.4.2.2
   alpha-D-glucopyranose 1-phosphate <-> D-glucose-6-phosphate  (system)
   Genes: GKD17_RS13900 [WP_007833248.1]

NAD/NADP-NADH/NADPH cytosolic interconversion (yeast)
1. glucose-6-phosphate dehydrogenase;glucose-6-phosphate 1-dehydrogenase;NADP+-dependent glucose-6-phosphate dehydrogenase (GLU6PDEHYDROG-RXN), EC 1.1.1.49
   D-glucose-6-phosphate + NADP+ -> 6-phospho D-glucono-1,5-lactone + NADPH + H+  (system)
   Genes: zwf [WP_007838342.1]
2. NAD kinase;NAD(+) kinase (NAD-KIN-RXN), EC 2.7.1.23
   ATP + NAD+ -> ADP + NADP+ + H+  (system)
   Genes: GKD17_RS18560 [WP_007833129.1]

superpathway of glycolysis and the Entner-Doudoroff pathway
1. glucose-6-phosphate dehydrogenase;glucose-6-phosphate 1-dehydrogenase;NADP+-dependent glucose-6-phosphate dehydrogenase (GLU6PDEHYDROG-RXN), EC 1.1.1.49
   D-glucose-6-phosphate + NADP+ -> 6-phospho D-glucono-1,5-lactone + NADPH + H+  (system)
   Genes: zwf [WP_007838342.1]
2. 6-phosphogluconolactonase (6PGLUCONOLACT-RXN), EC 3.1.1.31
   6-phospho D-glucono-1,5-lactone + H2O -> D-gluconate 6-phosphate + H+  (system)
   Genes: GKD17_RS02230 [WP_007836653.1] or pgl [WP_007838343.1]

Escherichia coli serotype O86 O-antigen biosynthesis
1. undecaprenyl-phosphate N-acetylglucosaminyl 1-phosphate transferase;UDP-N-acetylglucosaminemdashundecaprenyl-phosphate N-acetylglucosaminephosphotransferase (GLCNACPTRANS-RXN), EC 2.7.8.33
   di-trans,octa-cis-undecaprenyl phosphate + UDP-N-acetyl-alpha-D-glucosamine -> N-acetyl-alpha-D-glucosaminyldiphospho-ditrans,octacis-undecaprenol + UMP  (system)
   Genes: GKD17_RS15245 [WP_007832267.1]
2. GDP-Fuc:beta-D-Gal-1,3-alpha-D-GalNAc-R alpha-1,2-fucosyltransferase;type 3 precursor disaccharide alpha-(1,2)-fucosyltransferase (RXN-14562), EC 2.4.1.308
   GDP-beta-L-fucose + beta-D-galactosyl-(1rarr3)-N-acetyl-alpha-D-galactosaminyl-(1rarr3)-N-acetyl-alpha-D-galactosaminyldiphospho-ditrans,octacis-undecaprenol -> alpha-L-fucosyl-(1rarr2)-beta-D-galactosyl-(1rarr3)-N-acetyl-alpha-D-galactosaminyl-(1rarr3)-N-acetyl-alpha-D-galactosaminyldiphospho-ditrans,octacis-undecaprenol + GDP + H+  (system)
   Genes: GKD17_RS14750 [WP_007832465.1] or GKD17_RS12280 [WP_007835151.1]

beta-D-galactosaminyl-(1rarr3)-N-acetyl-alpha-D-galactosamine biosynthesis
1. undecaprenyl-phosphate N-acetylglucosaminyl 1-phosphate transferase;UDP-N-acetylglucosaminemdashundecaprenyl-phosphate N-acetylglucosaminephosphotransferase (GLCNACPTRANS-RXN), EC 2.7.8.33
   di-trans,octa-cis-undecaprenyl phosphate + UDP-N-acetyl-alpha-D-glucosamine -> N-acetyl-alpha-D-glucosaminyldiphospho-ditrans,octacis-undecaprenol + UMP  (system)
   Genes: GKD17_RS15245 [WP_007832267.1]